328812.163 (emmamglass/ProbioticsAndWomensHealth): Phenylalanine metabolism
Organism: Parabacteroides goldsteinii
9 reactions and 16 genes.
The model file names no subsystems; reactions are grouped by the subsystem or pathway that their identifiers have in BiGG, VMH, KEGG or MetaCyc, so a group may be only a fragment of its pathway.
Gene identifiers with a prefix, such as dex:HWD60_13890, appear to be sequence matches in KEGG and can belong to other species.

- (3S)-3-Hydroxyadipyl-CoA ⇌ 5-Carboxy-2-pentenoyl-CoA + H2O in the cytosol. 2,3-Dehydroadipyl-Coa Hydratase (EC 4.2.1.17), encoded by dex:HWD60_13890.
- (E)-Cinnamate + NADH + O2 + H+ → cis-3-(3-Carboxyethenyl)-3,5-cyclohexadiene-1,2-diol + NAD in the cytosol. trans-Cinnamate,NADH:oxygen oxidoreductase (2,3-hydroxylating) (EC 1.14.12.19), encoded by tro:trd_A0838.
- Phenylpropanoate + NADH + O2 + H+ → cis-3-(3-carboxyethyl)-3,5-cyclohexadiene-1,2-diol + NAD in the cytosol. 3-phenylpropanoate,NADH:oxygen oxidoreductase (2,3-hydroxylating) (EC 1.14.12.19), encoded by tro:trd_A0838.
- L-Glutamate + Phenylpyruvate ⇌ 2-Oxoglutarate + L-Phenylalanine in the cytosol. Phenylalanine Transaminase (EC 2.6.1.1, 2.6.1.5, 2.6.1.57), encoded by pdi:BDI_0968 or pdi:BDI_3491 or psor:RSJ16_10950 or osp:Odosp_3285 or mdv:C5Q96_00430.
- Caffeoyl-CoA + S-Adenosyl-L-methionine ⇌ Feruloyl-CoA + S-Adenosyl-homocysteine + H+ in the cytosol. Caffeoyl-CoA O-methyltransferase (EC 2.1.1.104), encoded by pdi:BDI_3303.
- 2-Phenylacetamide + H2O + H+ ⇌ NH3 + PACT in the cytosol. 2-phenylacetamide amidohydrolase (EC 3.5.1.4), encoded by lagg:B0E33_10030.
- CoA + PACT + ATP → PPi + Phenylacetyl-CoA + AMP + 2 H+ in the cytosol. Phenylacetate-Coa Ligase (EC 6.2.1.30), encoded by pdi:BDI_1194 or dalk:DSCA_28400 or dwd:DSCW_47150 or pdi:BDI_1366 or vbc:C5Q97_06475.
- NADPH + O2 + H+ + Phenylacetyl-CoA → 2-(1,2-Epoxy-1,2-dihydrophenyl)acetyl-CoA + H2O + NADP in the cytosol. Phenylacetyl-Coa:Oxygen Oxidoreductase (1,2-Epoxidizing) (EC 1.14.13.149), encoded by rti:DC20_18155.
- H2O + Phenylacetyl-CoA → 2-phenylacetate + CoA + H+ in the cytosol. R09840 (EC 3.1.2.-), encoded by pdi:BDI_2838.

Genes: pdi:BDI_1194, dalk:DSCA_28400, dwd:DSCW_47150, pdi:BDI_1366, vbc:C5Q97_06475, dex:HWD60_13890, rti:DC20_18155, tro:trd_A0838, pdi:BDI_0968, pdi:BDI_3491, psor:RSJ16_10950, osp:Odosp_3285, mdv:C5Q96_00430, pdi:BDI_3303, pdi:BDI_2838, lagg:B0E33_10030